Nicotinate and nicotinamide metabolism - Alteromonas mediterranea 615
KEGG pathway amh00760
Organism: Alteromonas mediterranea 615 (Prokaryotes > Bacteria > other Gammaproteobacteria > Alteromonas)
Derived from the reference map by orthology, which does not show that the pathway is active here.
Class: Metabolism > Metabolism of cofactors and vitamins

## NAD biosynthesis, aspartate => quinolinate => NAD (module M00115, complete in this genome)
1) L-Aspartate => Iminoaspartate. L-Aspartate + Oxygen <=> Iminoaspartate + Hydrogen peroxide (R00481, EC 1.4.3.16). Catalysed by L-aspartate oxidase: I633_13880.
2) Iminoaspartate => Quinolinate. Quinolinate + 2 H2O + Orthophosphate <=> Iminoaspartate + Glycerone phosphate (R04292, EC 2.5.1.72). Catalysed by quinolinate synthase: I633_06935.
3) Quinolinate => Nicotinate D-ribonucleotide. Nicotinate D-ribonucleotide + Diphosphate + CO2 <=> Quinolinate + 5-Phospho-alpha-D-ribose 1-diphosphate (R03348, EC 2.4.2.19). Catalysed by nicotinate-nucleotide pyrophosphorylase (carboxylating): I633_15505.
4) Nicotinate D-ribonucleotide <=> Deamino-NAD+. ATP + Nicotinate D-ribonucleotide <=> Diphosphate + Deamino-NAD+ (R03005, EC 2.7.7.18). Catalysed by nicotinate-nucleotide adenylyltransferase: I633_09775.
5) Deamino-NAD+ => NAD+. ATP + Deamino-NAD+ + Ammonia <=> AMP + Diphosphate + NAD+ (R00189, EC 6.3.1.5). Catalysed by NAD+ synthase: nadE (I633_13920).

## Further reactions
- Succinate semialdehyde => Succinate. Succinate semialdehyde + NAD+ + H2O <=> Succinate + NADH + H+ (R00713, EC 1.2.1.16). Catalysed by succinate-semialdehyde dehydrogenase / glutarate-semialdehyde dehydrogenase: I633_20620.
- Succinate semialdehyde => Succinate. Succinate semialdehyde + NADP+ + H2O <=> Succinate + NADPH + H+ (R00714, EC 1.2.1.16, 1.2.1.79). Catalysed by succinate-semialdehyde dehydrogenase / glutarate-semialdehyde dehydrogenase: I633_20620.
- Deamino-NAD+ => Nicotinate D-ribonucleotide. Deamino-NAD+ + H2O <=> AMP + Nicotinate D-ribonucleotide (R03004, EC 3.6.1.22). Catalysed by NAD+ diphosphatase: I633_19425.
- NAD+ => Nicotinamide D-ribonucleotide. NAD+ + H2O <=> AMP + Nicotinamide D-ribonucleotide (R00103, EC 3.6.1.22). Catalysed by NAD+ diphosphatase: I633_19425.
- Nicotinamide D-ribonucleotide <=> NAD+. ATP + Nicotinamide D-ribonucleotide <=> Diphosphate + NAD+ (R00137, EC 2.7.7.18). Catalysed by nicotinate-nucleotide adenylyltransferase: I633_09775.
- NAD+ => NADP+. ATP + NAD+ <=> ADP + NADP+ (R00104, EC 2.7.1.23). Catalysed by NAD+ kinase: I633_07470.
- NAD+ <=> NADP+. NADPH + NAD+ <=> NADP+ + NADH (R00112, EC 1.6.1.1). Catalysed by NAD(P) transhydrogenase: I633_17370.
- NAD+ => Nicotinamide. NAD+ + Histone N6-acetyl-L-lysine + H2O <=> Nicotinamide + Histone-L-lysine + O-Acetyl-ADP-ribose + H+ (R10633, EC 2.3.1.286). Catalysed by NAD-dependent protein deacetylase/lipoamidase: I633_11250.
- NAD+ => Nicotinamide. NAD+ + Protein N6-acetyl-L-lysine + H2O <=> Nicotinamide + Protein lysine + O-Acetyl-ADP-ribose + H+ (R10634, EC 2.3.1.286). Catalysed by NAD-dependent protein deacetylase/lipoamidase: I633_11250.
- NAD+ <=> NADP+. NADPH + NAD+ + H+ <=> NADP+ + NADH + H+ (R13176, EC 7.1.1.1). Catalysed by proton-translocating NAD(P)+ transhydrogenase subunit alpha: I633_20135; proton-translocating NAD(P)+ transhydrogenase subunit beta: I633_20130.
- Nicotinamide D-ribonucleotide => Nicotinate D-ribonucleotide. Nicotinamide D-ribonucleotide + H2O <=> Nicotinate D-ribonucleotide + Ammonia (R02322, EC 3.5.1.42). Catalysed by nicotinamide-nucleotide amidase: I633_04695.

## Compounds on the reference map, across all species
NAD+; NADP+; Pyruvate; Succinate; L-Aspartate; Glycerone phosphate; Fumarate; Nicotinamide; Propanoate; Succinate semialdehyde; Nicotinate; 4-Aminobutanoate; Nicotinamide D-ribonucleotide; Nicotine; Deamino-NAD+; 2,3-Dimethylmaleate; 6-Hydroxynicotinate; (S)-6-Hydroxynicotine; 2,5-Dihydroxypyridine; Nicotinate D-ribonucleotide; 6-Hydroxypseudooxynicotine; Maleic acid; Maleamate; Methylitaconate; 1-Methylnicotinamide; 2-Methyleneglutarate; (R)-6-Hydroxynicotine; 2,6-Dihydroxypyridine; Nicotinamide-beta-riboside; 2,3,6-Trihydroxypyridine; (2R,3S)-2,3-Dimethylmalate; Quinolinate; 6-Oxo-1,4,5,6-tetrahydronicotinate; Nicotinurate; Iminoaspartate; Nicotinate D-ribonucleoside; N1-Methyl-2-pyridone-5-carboxamide; N1-Methyl-4-pyridone-5-carboxamide; 1-Methylpyrrolinium; 2,6-Dihydroxynicotinate; 2,6-Dihydroxypseudooxynicotine; 4-Methylaminobutyrate; 2,6-Dihydroxy-N-methylmyosmine; Blue pigment; 2-Formylglutarate; (R)-Nicotine; (S)-2-(Hydroxymethyl)glutarate; N-Formylmaleamic acid; 4-Oxo-1-(3-pyridyl)-1-butanone; 3-Succinoylpyridine; 6-Hydroxy-3-succinoylpyridine; Pseudooxynicotine; 3,3'-Bipyridine-2,2',5,5',6,6'-hexol; 5-(N-Methyl-4,5-dihydro-1H-pyrrol-2-yl)pyridin-2-ol; N-Methylmyosmine

## Modules complete in this genome
- NAD biosynthesis, aspartate => quinolinate => NAD (M00115)

## Related pathways
- Citrate cycle (TCA cycle); Alanine, aspartate and glutamate metabolism; Tryptophan metabolism; Pyruvate metabolism; C5-Branched dibasic acid metabolism
